Cofactor and Prosthetic Group Metabolism in an organism or community that the file does not name
Subsystem of Pantoea_YR343_pacbio.gbk_genome_proteins_newids (pranjan77/syncom_tests), a genome-scale metabolic model of an organism or community that the file does not name. It holds 4 reactions.
The model file names no subsystems; reactions are grouped by the subsystem or pathway that their identifiers have in BiGG, VMH, KEGG or MetaCyc, so a group may be only a fragment of its pathway.

1. FMN adenylyltransferase
   ATP + FMN C17H19N4O9P + H+ => FAD + Diphosphate  (cytosol)

2. NAD kinase
   ATP + NAD+ => ADP + NADP+ + H+  (cytosol)

3. Purine-nucleoside phosphorylase
   Phosphate + N Ribosylnicotinamide <=> Nicotinamide + Alpha-D-Ribose 1-phosphate + H+  (cytosol)

4. Pyridoxal kinase
   ATP + Pyridoxal => ADP + Pyridoxal 5'-phosphate + H+  (cytosol)